One subsystem of Path2Models BMID000000142184, a genome-scale metabolic model of Pseudomonas putida HB3267: 1 reaction and 4 genes.
The model assigns no subsystems; reactions are grouped by the KEGG pathway of their KEGG reaction, so a group may be only a fragment of its pathway. Arrows are two-way because the pipeline did not curate directions.

- H(+) + malonyl-CoA(5-) + ADP + phosphate ⇌ acetyl-CoA(4-) + ATP + bicarbonate in the intracellular. Acetyl-CoA:carbon-dioxide ligase (ADP-forming) (EC 6.4.1.2), encoded by B479_03300 or B479_03305 or B479_06090 or B479_07655.

Subsystem: Tetracycline biosynthesis